Cardiolipin Biosynthesis CL(i-13:0/23:0/a-25:0/a-25:0) (SMP0345132)

Organism: Mus musculus
Category: Metabolite Pathway / Metabolic

Description
Cardiolipin (CL) is an important component of the inner mitochondrial membrane where it constitutes about 20% of the total lipid composition. It is essential for the optimal function of numerous enzymes that are involved in mitochondrial energy metabolism (Wikipedia). Cardiolipin biosynthesis occurs mainly in the mitochondria, but there also exists an alternative synthesis route for CDP-diacylglycerol that takes place in the endoplasmic reticulum. This second route may supplement this pathway. All membrane-localized enzymes are coloured dark green in the image. First, dihydroxyacetone phosphate (or glycerone phosphate) from glycolysis is used by the cytosolic enzyme glycerol-3-phosphate dehydrogenase [NAD(+)] to synthesize sn-glycerol 3-phosphate. Second, the mitochondrial outer membrane enzyme glycerol-3-phosphate acyltransferase esterifies an acyl-group to the sn-1 position of sn-glycerol 3-phosphate to form 1-acyl-sn-glycerol 3-phosphate (lysophosphatidic acid or LPA). Third, the enzyme 1-acyl-sn-glycerol-3-phosphate acyltransferase converts LPA into phosphatidic acid (PA or 1,2-diacyl-sn-glycerol 3-phosphate) by esterifying an acyl-group to the sn-2 position of the glycerol backbone. PA is then transferred to the inner mitochondrial membrane to continue cardiolipin synthesis. Fourth, magnesium-dependent phosphatidate cytidylyltransferase catalyzes the conversion of PA into CDP-diacylglycerol. Fifth, CDP-diacylglycerol--glycerol-3-phosphate 3-phosphatidyltransferase synthesizes phosphatidylglycerophosphate (PGP). Sixth, phosphatidylglycerophosphatase and protein-tyrosine phosphatase dephosphorylates PGP to form phosphatidylglycerol (PG). Last, cardiolipin synthase catalyzes the synthesis of cardiolipin by transferring a phosphatidyl group from a second CDP-diacylglycerol to PG. It requires a divalent metal cation cofactor.

Proteins
Glycerol-3-phosphate dehydrogenase [NAD(+)], cytoplasmic (Gpd1, P13707); Glycerol-3-phosphate dehydrogenase [NAD(+)], cytoplasmic (Gpd1, Q5DTS5); 1-Acyl-sn-glycerol-3-phosphate acyltransferase epsilon (Agpat5, Q9D1E8); 1-acyl-sn-glycerol-3-phosphate acyltransferase epsilon (Agpat5, Q8CGN6); Phosphatidate cytidylyltransferase 2 (Cds2, Q99L43); Phosphatidate cytidylyltransferase 2 (Cds2, Q6NSU1); CDP-diacylglycerol--glycerol-3-phosphate 3-phosphatidyltransferase, mitochondrial (Pgs1, Q8BHF7); CDP-diacylglycerol--glycerol-3-phosphate 3-phosphatidyltransferase, mitochondrial (Pgs1, Q8R4R7); Phosphatidylglycerophosphatase and protein-tyrosine phosphatase 1 (Ptpmt1, Q66GT5); Phosphatidylglycerophosphatase and protein-tyrosine phosphatase 1 (Ptpmt1, Q9D622); Glycerol-3-phosphate acyltransferase; Cardiolipin synthase

Genes in the diagram
Gpam, Crls1

Metabolites
CDP-DG(a-25:0/a-25:0); Coenzyme A; Cytidine monophosphate; Cytidine triphosphate; Dihydroxyacetone phosphate; Glycerol 3-phosphate; Hydrogen Ion; Isotridecanoyl-CoA; LysoPA(i-13:0/0:0); NAD; NADH; PG(16:0/16:0); Phosphate; Pyrophosphate; Water

Reactions among these elements
1. Dihydroxyacetone phosphate + NADH => Glycerol 3-phosphate + NAD; enzyme: Glycerol-3-phosphate dehydrogenase [NAD(+)], cytoplasmic (Gpd1)
2. Isotridecanoyl-CoA + Glycerol 3-phosphate => Coenzyme A + LysoPA(i-13:0/0:0); enzyme: Glycerol-3-phosphate acyltransferase

References
PMID 3027100, PMID 3755721, PMID 3015943, PMID 1721057, PMID 16682971, PMID 16141072